SRR9220134.asm1 (Gibbons-Lab/2021_microbiome_course_data): Citric Acid Cycle
Organism: an organism or community that the file does not name
19 reactions and 40 genes.
The model file names no subsystems; reactions are grouped by the subsystem or pathway that their identifiers have in BiGG, VMH, KEGG or MetaCyc, so a group may be only a fragment of its pathway.

1. Oxoglutarate dehydrogenase (dihydrolipoamide S-succinyltransferase) (AKGDb), EC 2.3.1.61
   CoA + S Succinyldihydrolipoamide => Dihydrolipoamide + Succinyl-CoA  (cytosol)
   Genes: k141_138_160
   MetaNetX MNXR95656

2. Succinyl-CoA synthetase (ADP-forming) (SUCOAS), EC 6.2.1.5
   ATP + CoA + Succinate <=> ADP + Phosphate + Succinyl-CoA  (cytosol)
   Genes: k141_117_5 or k141_138_158 or (k141_138_158 and k141_138_159)
   Rhea 17661, 17662; KEGG R00405; MetaNetX MNXR104635

3. FRD, EC 1.3.5.1
   FADH2 + Fumarate => FAD + Succinate  (cytosol)
   Genes: (k141_138_162 and k141_138_163) or (k141_31_45 and k141_31_46 and k141_31_48)
   Rhea 30343, 30344; KEGG R00408; MetaNetX MNXR99636

4. Fumarate reductase (FRD3), EC 1.3.99.1
   2-Demethylmenaquinol 8 + Fumarate => 2-Demethylmenaquinone 8 + Succinate  (cytosol)
   Genes: k141_138_163 or (k141_138_162 and k141_138_163) or (k141_138_162 and k141_138_163 and k141_138_164 and k141_138_165) or (k141_31_45 and k141_31_46 and k141_31_47 and k141_31_48)
   MetaNetX MNXR99639

5. Fumarase (FUM), EC 4.2.1.2
   Fumarate + H2O <=> L-Malate  (cytosol)
   Genes: k141_135_1 or k141_31_79 or k141_55_1 or k141_62_17 or k141_62_18 or (k141_31_79 and k141_62_18)
   Rhea 12460, 12461; KEGG R01082; MetaNetX MNXR99705

6. Malate dehydrogenase (MDH), EC 1.1.1.299, 1.1.1.37
   L-Malate + NAD+ <=> H+ + NADH + Oxaloacetate  (cytosol)
   Genes: k141_156_38 or k141_223_30
   Rhea 21432, 21433; KEGG R00342; MetaNetX MNXR101439

7. Citrate synthase (CS), EC 2.3.3.1, 2.3.3.16, 2.3.3.3
   Acetyl-CoA + H2O + Oxaloacetate => Citrate + CoA + H+  (cytosol)
   Genes: k141_138_167
   Rhea 16845, 16846; KEGG R00351; MetaNetX MNXR96920

8. Aconitate hydratase (ACONT), EC 4.2.1.3
   Citrate <=> Isocitrate  (cytosol)
   Genes: k141_14_38 or k141_14_39 or k141_239_19 or k141_251_22
   Rhea 10336, 10337; KEGG R01324; MetaNetX MNXR95384

9. Aconitase (half-reaction B, Isocitrate hydro-lyase) (ACONTb), EC 4.2.1.3
   Cis-Aconitate + H2O <=> Isocitrate  (cytosol)
   Genes: k141_138_110 or k141_14_39 or k141_239_19 or k141_251_22
   Rhea 22144, 22145; KEGG R01900; MetaNetX MNXR95387

10. Isocitrate dehydrogenase (NADP) (ICDHyr), EC 1.1.1.42
   Isocitrate + NADP+ <=> 2-Oxoglutarate + CO2 + NADPH  (cytosol)
   Genes: k141_215_5
   Rhea 19629, 19630; KEGG R00267; MetaNetX MNXR100781

11. 2-Oxogluterate dehydrogenase (AKGDH), EC 1.2.1.52, 1.2.4.2, 1.8.1.4, 2.3.1.61
   2-Oxoglutarate + CoA + NAD+ => CO2 + NADH + Succinyl-CoA  (cytosol)
   Genes: (k141_138_160 and k141_138_161) or (k141_239_21 and k141_5_69) or (k141_138_160 and k141_138_161 and k141_199_3) or (k141_138_160 and k141_138_161 and k141_239_21)
   Rhea 27786, 27787; KEGG R08549; MetaNetX MNXR95655

12. MNXR84838 (KGD2)
   2-Oxoglutarate + CoA + 2 Oxidized ferredoxin => CO2 + 2 Reduced ferredoxin + H+ + Succinyl-CoA  (cytosol)
   Genes: k141_138_161

13. 2 oxoglutarate decarboxylase (OXGDC), EC 4.1.1.71
   2-Oxoglutarate + H+ => CO2 + Succinic semialdehyde  (cytosol)
   Genes: k141_110_80 or k141_138_161 or k141_165_4
   Rhea 10524, 10525; KEGG R00272; MetaNetX MNXR102243

14. Aconitase (half-reaction A, Citrate hydro-lyase) (ACONTa), EC 4.2.1.3
   Citrate <=> Cis-Aconitate + H2O  (cytosol)
   Genes: k141_138_110 or k141_14_39 or k141_239_19 or k141_251_22
   Rhea 10228, 10229; KEGG R01325; MetaNetX MNXR95386

15. Citrate lyase (CITL), EC 4.1.3.6
   Citrate => Acetate + Oxaloacetate  (cytosol)
   Genes: (k141_179_13 and k141_179_14) or (k141_179_12 and k141_179_13 and k141_179_14) or (k141_179_12 and k141_179_13 and k141_179_14 and k141_179_15)
   Rhea 10760, 10761; KEGG R00362; MetaNetX MNXR96731

16. Malate dehydrogenase (ubiquinone 8 as acceptor) (MDH2)
   L-Malate + Ubiquinone-8 => Oxaloacetate + Ubiquinol-8  (cytosol)
   Genes: k141_110_20
   Rhea 29083, 29084; MetaNetX MNXR101440

17. Malate dehydrogenase (menaquinone 8 as acceptor) (MDH3)
   L-Malate + Menaquinone 8 => Menaquinol 8 + Oxaloacetate  (cytosol)
   Genes: k141_110_20
   Rhea 29087, 29088; MetaNetX MNXR101441

18. Fumarate reductase (FRD2)
   Fumarate + Menaquinol 8 => Menaquinone 8 + Succinate  (cytosol)
   Genes: k141_138_163 or (k141_138_162 and k141_138_163) or (k141_138_162 and k141_138_163 and k141_138_164 and k141_138_165) or (k141_31_45 and k141_31_46 and k141_31_47 and k141_31_48)
   Rhea 29215, 29216; MetaNetX MNXR99637

19. Succinate dehydrogenase (SUCD1), EC 1.3.5.1
   FADH2 + Fumarate => FAD + Succinate  (cytosol)
   Genes: k141_18_4 or k141_19_34 or k141_224_45 or (k141_138_162 and k141_138_163) or (k141_31_45 and k141_31_46 and k141_31_48) or (k141_138_162 and k141_138_163 and k141_138_164 and k141_138_165)
   Rhea 30343, 30344; KEGG R00408; MetaNetX MNXR99636

Genes: k141_14_38, k141_14_39, k141_239_19, k141_251_22, k141_138_110, k141_138_160, k141_138_161, k141_239_21, k141_5_69, k141_199_3, k141_179_13, k141_179_14, k141_179_12, k141_179_15, k141_138_167, k141_138_162, k141_138_163, k141_31_45, k141_31_46, k141_31_48, k141_138_164, k141_138_165, k141_31_47, k141_135_1, k141_31_79, k141_55_1, k141_62_17, k141_62_18, k141_215_5, k141_156_38, k141_223_30, k141_110_20, k141_110_80, k141_165_4, k141_18_4, k141_19_34, k141_224_45, k141_117_5, k141_138_158, k141_138_159